Nitrogen cycle - Streptomyces cyaneofuscatus
KEGG pathway scye01310
Organism: Streptomyces cyaneofuscatus (Prokaryotes > Bacteria > Actinomycetota > Streptomyces)
Derived from the reference map by orthology, which does not show that the pathway is active here.
Class: Pathway map

## Assimilatory nitrate reduction, nitrate => ammonia (module M00531, partly present)
(1) Nitrate => Nitrite. Nitrite + Acceptor + H2O <=> Nitrate + Reduced acceptor (R00798, EC 1.7.99.-). Catalysed by assimilatory nitrate reductase electron transfer subunit: R2B67_25970; assimilatory nitrate reductase catalytic subunit: R2B67_21375, R2B67_26015.
(2) Nitrite => Ammonia. Ammonia + 3 NAD+ + 2 H2O <=> Nitrite + 3 NADH + 3 H+ (R00787, EC 1.7.1.15). Catalysed by nitrite reductase (NADH) large subunit: nirB (R2B67_25965); nitrite reductase (NADH) small subunit: nirD (R2B67_25960).
